One subsystem of AGORA2 Burkholderia cenocepacia HI2424, a genome-scale metabolic model of Burkholderia cenocepacia HI2424, version 2.01: 199 reactions and 89 genes (part 1 of 2).

1. 2-Acetyl-1-alkyl-sn-glycerol acetylhydrolase
   1-Alkyl-2-acetyl-sn-glycerol + H2O <=> 1-Alkyl-sn-glycerol + Acetate + H+  (cytosol)
   Genes: BCEN2424_RS19145 or BCEN2424_RS29310

2. 2-Acyl-1-(1-alkenyl)-sn-glycero-3-phosphate hydrolase
   2-Acyl-1-(1-Alkenyl)-Sn-Glycero-3-Phosphate + H2O <=> 1-Alkenyl-2-acylglycerol + 2 H+ + phosphate  (cytosol)
   Genes: WP_011544965.1

3. CDPcholine:1-alkenyl-2-acylglycerol cholinephosphotransferase
   1-Alkenyl-2-acylglycerol + CDPcholine <=> Choline plasmalogen + CMP + H+  (cytosol)
   Genes: WP_011545971.1

4. Acetyl-CoA:1-alkyl-sn-glycero-3-phosphate 2-O-acetyltransferase
   1-alkyl-sn-glycerol 3-phosphate(1-) + Acetyl-CoA + H+ <=> 2-Acetyl-1-alkyl-sn-glycero-3-phosphate + CoA  (cytosol)
   Genes: BCEN2424_RS05895 or WP_011544987.1

5. 14-methyl-hexa-decanoyl-ACP[acyl-carrier-protein] transferase, EC 2.3.1.180
   14-methyl-hexa-decanoyl-ACP + CoA <=> acyl carrier protein + fa12coa,Anteiso-C17:0 CoA Anteisoheptadecanoyl-CoA  (cytosol)
   Genes: BCEN2424_RS06335 or WP_011694225.1 or BCEN2424_RS05575

6. 2-methylbutanoyl-CoA[acyl-carrier-protein] transferase, EC 2.3.1.180
   2-methylbutanoyl-CoA(4-) + acyl carrier protein <=> 2-methylbutanoyl-ACP,2-methylbutyryl-ACP + CoA  (cytosol)
   Genes: BCEN2424_RS06335 or WP_011694225.1 or BCEN2424_RS05575

7. 12-methyl-tetra-decanoyl-ACP[acyl-carrier-protein] transferase, EC 2.3.1.180
   12-methyl-tetra-decanoyl-ACP + CoA <=> acyl carrier protein + fa4coa,Anteiso-C15:0 CoA Anteisopentadecanoyl-CoA  (cytosol)
   Genes: BCEN2424_RS05575 or WP_011694225.1 or BCEN2424_RS06335

8. 2-methylpropionyl-CoA[acyl-carrier-protein] transferase, EC 2.3.1.180
   acyl carrier protein + isobutyryl-CoA(4-) <=> 2-methylpropionyl-ACP,isobutyryl-ACP + CoA  (cytosol)
   Genes: BCEN2424_RS05575 or WP_011694225.1 or BCEN2424_RS06335

9. 14-methyl-pentadecanoyl-ACP[acyl-carrier-protein] transferase, EC 2.3.1.180
   14-methyl-pentadecanoyl-ACP + CoA <=> acyl carrier protein + fa6coa,Iso-C16:0 CoA Isohexadecanoyl-CoA  (cytosol)
   Genes: BCEN2424_RS05575 or WP_011694225.1 or BCEN2424_RS06335

10. 15-methyl-hexa-decanoyl-ACP[acyl-carrier-protein] transferase, EC 2.3.1.180
   15-methyl-hexa-decanoyl-ACP + CoA <=> acyl carrier protein + fa11coa, Iso-C17:0 CoA Isoheptadecanoyl-CoA  (cytosol)
   Genes: BCEN2424_RS06335 or WP_011694225.1 or BCEN2424_RS05575

11. 13-methyl-tetra-decanoyl-ACP[acyl-carrier-protein] transferase, EC 2.3.1.180
   13-methyl-tetra-decanoyl-ACP + CoA <=> acyl carrier protein + fa3coa,Iso-C15:0 CoA Isopentadecanoyl-CoA  (cytosol)
   Genes: WP_011694225.1 or BCEN2424_RS05575 or BCEN2424_RS06335

12. 12-methyl-tridecanoyl-ACP[acyl-carrier-protein] transferase, EC 2.3.1.180
   12-methyl-tridecanoyl-ACP + CoA <=> acyl carrier protein + fa1coa,Iso-C14:0 CoA Isotetradecanoyl-CoA  (cytosol)
   Genes: BCEN2424_RS06335 or WP_011694225.1 or BCEN2424_RS05575

13. 3-methylbutanoyl-CoA[acyl-carrier-protein] transferase, EC 2.3.1.180
   acyl carrier protein + Isovaleryl-CoA <=> 3-methylbutanoyl-ACP,isovaleryl-ACP + CoA  (cytosol)
   Genes: BCEN2424_RS05575 or WP_011694225.1 or BCEN2424_RS06335

14. hexadecanoyl-ACP[acyl-carrier-protein] transferase, EC 2.3.1.180
   CoA + Palmitoyl-ACP (n-C16:0ACP) <=> acyl carrier protein + Palmitoyl-CoA (n-C16:0CoA)  (cytosol)
   Genes: BCEN2424_RS06335 or WP_011694225.1 or BCEN2424_RS05575

15. stearyl-ACP[acyl-carrier-protein] transferase, EC 2.3.1.180
   CoA + Octadecanoyl-ACP (n-C18:0ACP) <=> acyl carrier protein + Stearoyl-CoA (n-C18:0CoA)  (cytosol)
   Genes: BCEN2424_RS06335 or BCEN2424_RS05575 or WP_011694225.1

16. tetradecanoyl-ACP[acyl-carrier-protein] transferase, EC 2.3.1.180
   CoA + Myristoyl-ACP (n-C14:0ACP) <=> acyl carrier protein + Tetradecanoyl-CoA (n-C14:0CoA)  (cytosol)
   Genes: BCEN2424_RS06335 or BCEN2424_RS05575 or WP_011694225.1

17. myristoyl-1-acylglycerol-3-phosphate O-acyltransferase, EC 2.3.1.51
   1-tetradecanoyl-sn-glycerol 3-phosphate + Tetradecanoyl-CoA (n-C14:0CoA) => CoA + 1,2-ditetradecanoyl-sn-glycerol 3-phosphate  (cytosol)
   Genes: WP_011546167.1 or BCEN2424_RS06800 or BCEN2424_RS04295

18. CDP-diacylglycerol synthetase (n-C14:0), EC 2.7.7.41
   CTP + H+ + 1,2-ditetradecanoyl-sn-glycerol 3-phosphate => CDP-1,2-ditetradecanoylglycerol + Diphosphate  (cytosol)
   Genes: WP_006478495.1 or BCEN2424_RS06795 or WP_011545154.1 or BCEN2424_RS09995

19. Phosphatidylglycerol synthase (n-C14:0), EC 2.7.8.5
   CDP-1,2-ditetradecanoylglycerol + Glycerol 3-phosphate => CMP + H+ + Phosphatidylglycerophosphate (ditetradecanoyl, n-C14:0)  (cytosol)
   Genes: BCEN2424_RS06805 or WP_011544951.1 or BCEN2424_RS20440 or BCEN2424_RS05685

20. phosphatidylglycerol phosphate phosphatase (n-C14:0), EC 3.1.3.27
   H2O + Phosphatidylglycerophosphate (ditetradecanoyl, n-C14:0) => Phosphatidylglycerol (ditetradecanoyl, n-C14:0) + phosphate  (cytosol)
   Genes: BCEN2424_RS03125 or WP_011544552.1

21. myristoyl-cardiolipin synthase, EC 2.7.8.-
   2 Phosphatidylglycerol (ditetradecanoyl, n-C14:0) <=> cardiolipin (tetratetradecanoyl, n-C14:0) + Glycerol  (cytosol)
   Genes: BCEN2424_RS13615 or BCEN2424_RS10095 or BCEN2424_RS19270 or BCEN2424_RS13755

22. palmitoyl-cardiolipin synthase, EC 2.7.8.-
   2 Phosphatidylglycerol (dihexadecanoyl, n-C16:0) <=> cardiolipin (tetrahexadecanoyl, n-C16:0) + Glycerol  (cytosol)
   Genes: BCEN2424_RS13755 or BCEN2424_RS13615 or BCEN2424_RS10095 or BCEN2424_RS19270

23. stearoyl-cardiolipin synthase, EC 2.7.8.-
   2 Phosphatidylglycerol (dioctadecanoyl, n-C18:0) <=> cardiolipin (tetraoctadecanoyl, n-C18:0) + Glycerol  (cytosol)
   Genes: BCEN2424_RS13755 or BCEN2424_RS19270 or BCEN2424_RS13615 or BCEN2424_RS10095

24. anteisopentadecanoyl-cardiolipin synthase, EC 2.7.8.-
   2 Phosphatidylglycerol (12-methyl-tetradecanoyl, anteiso-C15) <=> cardiolipin (12-methyl-tetradecanoyl, anteiso-C15) + Glycerol  (cytosol)
   Genes: BCEN2424_RS13755 or BCEN2424_RS10095 or BCEN2424_RS13615 or BCEN2424_RS19270

25. anteisoheptadecanoyl-cardiolipin synthase, EC 2.7.8.-
   2 Phosphatidylglycerol (14-methyl-hexadecanoyl, anteiso-C17) <=> cardiolipin (14-methyl-hexadecanoyl, anteiso-C17) + Glycerol  (cytosol)
   Genes: BCEN2424_RS13755 or BCEN2424_RS13615 or BCEN2424_RS10095 or BCEN2424_RS19270

26. isotetradecanoyl-cardiolipin synthase, EC 2.7.8.-
   2 Phosphatidylglycerol (12-methyltridecanoyl, iso-C14) <=> cardiolipin (12-methyl-tridecanoyl, iso-C14) + Glycerol  (cytosol)
   Genes: BCEN2424_RS13755 or BCEN2424_RS19270 or BCEN2424_RS13615 or BCEN2424_RS10095

27. isopentadecanoyl-cardiolipin synthase, EC 2.7.8.-
   2 Phosphatidylglycerol (13-methyltetradecanoyl, iso-C15) <=> cardiolipin (13-methyl-tetradecanoyl, iso-C15) + Glycerol  (cytosol)
   Genes: BCEN2424_RS13755 or BCEN2424_RS13615 or BCEN2424_RS10095 or BCEN2424_RS19270

28. isohexadecanoyl-cardiolipin synthase, EC 2.7.8.-
   2 Phosphatidylglycerol (14-methylpentadecanoyl, iso-C16) <=> cardiolipin (14-methyl-pentadecanoyl, iso-C16) + Glycerol  (cytosol)
   Genes: BCEN2424_RS10095 or BCEN2424_RS13615 or BCEN2424_RS19270 or BCEN2424_RS13755

29. isoheptadecanoyl-cardiolipin synthase, EC 2.7.8.-
   2 Phosphatidylglycerol (15-methyl-hexadecanoyl, iso-C17) <=> cardiolipin (15-methyl-hexadecanoyl, iso-C17) + Glycerol  (cytosol)
   Genes: BCEN2424_RS19270 or BCEN2424_RS10095 or BCEN2424_RS13615 or BCEN2424_RS13755

30. Glycerol Kinase, EC 2.7.1.30
   ATP + Glycerol => ADP + Glycerol 3-phosphate + H+  (cytosol)
   Genes: WL90_RS24600 or WP_011546147.1 or BCEN2424_RS13400 or BCEN2424_RS18240

31. glycerol-3-phosphate acyltransferase (C12:0), EC 2.3.1.15
   Dodecanoyl-ACP (n-C12:0ACP) + Glycerol 3-phosphate => 1-acyl-sn-glycerol 3-phosphate(2-) + acyl carrier protein  (cytosol)
   Genes: WP_011546049.1 or (BCEN2424_RS05565 and BCEN2424_RS12785)

32. 1-tetradecanoyl-sn-glycerol 3-phosphate O-acyltransferase (n-C12:0), EC 2.3.1.51
   1-acyl-sn-glycerol 3-phosphate(2-) + Dodecanoyl-ACP (n-C12:0ACP) => acyl carrier protein + 1,2-didodecanoyl-sn-glycerol 3-phosphate  (cytosol)
   Genes: WP_011546167.1 or BCEN2424_RS06800 or BCEN2424_RS04295

33. CDP-diacylglycerol synthetase (n-C12:0), EC 2.7.7.41
   CTP + H+ + 1,2-didodecanoyl-sn-glycerol 3-phosphate => CDP-1,2-didodecanoylglycerol + Diphosphate  (cytosol)
   Genes: WP_011545154.1 or BCEN2424_RS09995 or WP_006478495.1 or BCEN2424_RS06795

34. Phosphatidylglycerol synthase (n-C12:0), EC 2.7.8.5
   CDP-1,2-didodecanoylglycerol + Glycerol 3-phosphate => CMP + H+ + Phosphatidylglycerophosphate (didodecanoyl, n-C12:0)  (cytosol)
   Genes: BCEN2424_RS06805 or BCEN2424_RS20440 or WP_011544951.1 or BCEN2424_RS05685

35. phosphatidylglycerol phosphate phosphatase (n-C14:0), EC 3.1.3.27
   H2O + Phosphatidylglycerophosphate (didodecanoyl, n-C12:0) => Phosphatidylglycerol (didodecanoyl, n-C12:0) + phosphate  (cytosol)
   Genes: WP_011544552.1 or BCEN2424_RS03125

36. Phosphatidylserine syntase (n-C12:0), EC 2.7.8.8
   CDP-1,2-didodecanoylglycerol + L-serine => CMP + H+ + phosphatidylserine (didodecanoyl, n-C12:0)  (cytosol)
   Genes: BCEN2424_RS11300 or WP_006478254.1

37. Phosphatidylserine decarboxylase (n-C12:0), EC 4.1.1.65
   H+ + phosphatidylserine (didodecanoyl, n-C12:0) => CO2 + phosphatidylethanolamine (didodecanoyl, n-C12:0)  (cytosol)
   Genes: WP_041489682.1 or BCEN2424_RS11305 or BCEN2424_RS32085

38. Lysophospholipase L1 (2-acylglycerophosphotidate, n-C12:0), EC 3.1.1.5
   1-acyl-sn-glycerol 3-phosphate(2-) + H2O => laurate + Glycerol 3-phosphate + H+  (cytosol)
   Genes: BCEN2424_RS05255

39. glycerol-3-phosphate acyltransferase (C14:0), EC 2.3.1.15
   Glycerol 3-phosphate + Myristoyl-ACP (n-C14:0ACP) => 1-tetradecanoyl-sn-glycerol 3-phosphate + acyl carrier protein  (cytosol)
   Genes: WP_011546049.1 or (BCEN2424_RS05565 and BCEN2424_RS12785)

40. 1-tetradecanoyl-sn-glycerol 3-phosphate O-acyltransferase (n-C14:0), EC 2.3.1.51
   1-tetradecanoyl-sn-glycerol 3-phosphate + Myristoyl-ACP (n-C14:0ACP) => acyl carrier protein + 1,2-ditetradecanoyl-sn-glycerol 3-phosphate  (cytosol)
   Genes: BCEN2424_RS04295 or BCEN2424_RS06800 or WP_011546167.1

41. Lysophospholipase L1 (2-acylglycerophosphotidate, n-C14:0), EC 3.1.1.5
   1-tetradecanoyl-sn-glycerol 3-phosphate + H2O => Glycerol 3-phosphate + H+ + tetradecanoate (n-C14:0)  (cytosol)
   Genes: BCEN2424_RS05255

42. glycerol-3-phosphate acyltransferase (C14:1), EC 2.3.1.15
   Glycerol 3-phosphate + cis-tetradec-7-enoyl-[acyl-carrier protein] (n-C14:1) => 1-tetradec-7-enoyl-sn-glycerol 3-phosphate + acyl carrier protein  (cytosol)
   Genes: WP_011546049.1 or (BCEN2424_RS12785 and BCEN2424_RS05565)

43. 1-tetradec-7-enoyl-sn-glycerol 3-phosphate O-acyltransferase (n-C14:1), EC 2.3.1.51
   1-tetradec-7-enoyl-sn-glycerol 3-phosphate + cis-tetradec-7-enoyl-[acyl-carrier protein] (n-C14:1) => acyl carrier protein + 1,2-ditetradec-7-enoyl-sn-glycerol 3-phosphate  (cytosol)
   Genes: BCEN2424_RS04295 or BCEN2424_RS06800 or WP_011546167.1

44. CDP-diacylglycerol synthetase (n-C14:1), EC 2.7.7.41
   CTP + H+ + 1,2-ditetradec-7-enoyl-sn-glycerol 3-phosphate => CDP-1,2-ditetradec-7-enoylglycerol + Diphosphate  (cytosol)
   Genes: WP_006478495.1 or BCEN2424_RS06795 or WP_011545154.1 or BCEN2424_RS09995

45. Phosphatidylglycerol synthase (n-C14:1), EC 2.7.8.5
   CDP-1,2-ditetradec-7-enoylglycerol + Glycerol 3-phosphate => CMP + H+ + Phosphatidylglycerophosphate (ditetradec-7-enoyl, n-C14:1)  (cytosol)
   Genes: BCEN2424_RS06805 or BCEN2424_RS05685 or WP_011544951.1 or BCEN2424_RS20440

46. phosphatidylglycerol phosphate phosphatase (n-C14:1), EC 3.1.3.27
   H2O + Phosphatidylglycerophosphate (ditetradec-7-enoyl, n-C14:1) => Phosphatidylglycerol (ditetradec-7-enoyl, n-C14:1) + phosphate  (cytosol)
   Genes: BCEN2424_RS03125 or WP_011544552.1

47. Phosphatidylserine syntase (n-C14:1), EC 2.7.8.8
   CDP-1,2-ditetradec-7-enoylglycerol + L-serine => CMP + H+ + phosphatidylserine (ditetradec-7-enoyl, n-C14:1)  (cytosol)
   Genes: WP_006478254.1 or BCEN2424_RS11300

48. Phosphatidylserine decarboxylase (n-C14:1), EC 4.1.1.65
   H+ + phosphatidylserine (ditetradec-7-enoyl, n-C14:1) => CO2 + phosphatidylethanolamine (ditetradec-7-enoyl, n-C14:1)  (cytosol)
   Genes: BCEN2424_RS32085 or BCEN2424_RS11305 or WP_041489682.1

49. Lysophospholipase L1 (2-acylglycerophosphotidate, n-C14:1), EC 3.1.1.5
   1-tetradec-7-enoyl-sn-glycerol 3-phosphate + H2O => Glycerol 3-phosphate + H+ + tetradecenoate (n-C14:1)  (cytosol)
   Genes: BCEN2424_RS05255

50. glycerol-3-phosphate acyltransferase (C16:0), EC 2.3.1.15
   Glycerol 3-phosphate + Palmitoyl-ACP (n-C16:0ACP) => 1-hexadecanoyl-sn-glycerol 3-phosphate + acyl carrier protein  (cytosol)
   Genes: WP_011546049.1 or (BCEN2424_RS12785 and BCEN2424_RS05565)

51. palmitoyl-1-acylglycerol-3-phosphate O-acyltransferase, EC 2.3.1.51
   1-hexadecanoyl-sn-glycerol 3-phosphate + Palmitoyl-CoA (n-C16:0CoA) => CoA + 1,2-dihexadecanoyl-sn-glycerol 3-phosphate  (cytosol)
   Genes: WP_011546167.1 or BCEN2424_RS04295 or BCEN2424_RS06800

52. CDP-diacylglycerol synthetase (n-C16:0), EC 2.7.7.41
   CTP + H+ + 1,2-dihexadecanoyl-sn-glycerol 3-phosphate => CDP-1,2-dihexadecanoylglycerol + Diphosphate  (cytosol)
   Genes: BCEN2424_RS06795 or WP_006478495.1 or WP_011545154.1 or BCEN2424_RS09995

53. Phosphatidylglycerol synthase (n-C16:0), EC 2.7.8.5
   CDP-1,2-dihexadecanoylglycerol + Glycerol 3-phosphate => CMP + H+ + Phosphatidylglycerophosphate (dihexadecanoyl, n-C16:0)  (cytosol)
   Genes: BCEN2424_RS06805 or BCEN2424_RS05685 or WP_011544951.1 or BCEN2424_RS20440

54. phosphatidylglycerol phosphate phosphatase (n-C16:0), EC 3.1.3.27
   H2O + Phosphatidylglycerophosphate (dihexadecanoyl, n-C16:0) => Phosphatidylglycerol (dihexadecanoyl, n-C16:0) + phosphate  (cytosol)
   Genes: BCEN2424_RS03125 or WP_011544552.1

55. Phosphatidylserine syntase (n-C16:0), EC 2.7.8.8
   CDP-1,2-dihexadecanoylglycerol + L-serine => CMP + H+ + phosphatidylserine (dihexadecanoyl, n-C16:0)  (cytosol)
   Genes: BCEN2424_RS11300 or WP_006478254.1

56. Phosphatidylserine decarboxylase (n-C16:0), EC 4.1.1.65
   H+ + phosphatidylserine (dihexadecanoyl, n-C16:0) => CO2 + phosphatidylethanolamine (dihexadecanoyl, n-C16:0)  (cytosol)
   Genes: BCEN2424_RS32085 or BCEN2424_RS11305 or WP_041489682.1

57. 1-hexadecanoyl-sn-glycerol 3-phosphate O-acyltransferase (n-C16:0), EC 2.3.1.51
   1-hexadecanoyl-sn-glycerol 3-phosphate + Palmitoyl-ACP (n-C16:0ACP) => acyl carrier protein + 1,2-dihexadecanoyl-sn-glycerol 3-phosphate  (cytosol)
   Genes: BCEN2424_RS06800 or BCEN2424_RS04295 or WP_011546167.1

58. Lysophospholipase L1 (2-acylglycerophosphotidate, n-C16:0), EC 3.1.1.5
   1-hexadecanoyl-sn-glycerol 3-phosphate + H2O => Glycerol 3-phosphate + H+ + Hexadecanoate (n-C16:0)  (cytosol)
   Genes: BCEN2424_RS05255

59. glycerol-3-phosphate acyltransferase (C16:1), EC 2.3.1.15
   Glycerol 3-phosphate + cis-hexadec-9-enoyl-[acyl-carrier protein] (n-C16:1) => 1-hexadec-9-enoyl-sn-glycerol 3-phosphate + acyl carrier protein  (cytosol)
   Genes: WP_011546049.1 or (BCEN2424_RS12785 and BCEN2424_RS05565)

60. 1-hexadec-7-enoyl-sn-glycerol 3-phosphate O-acyltransferase (n-C16:1), EC 2.3.1.51
   1-hexadec-9-enoyl-sn-glycerol 3-phosphate + cis-hexadec-9-enoyl-[acyl-carrier protein] (n-C16:1) => acyl carrier protein + 1,2-dihexadec-9-enoyl-sn-glycerol 3-phosphate  (cytosol)
   Genes: BCEN2424_RS06800 or BCEN2424_RS04295 or WP_011546167.1

61. CDP-diacylglycerol synthetase (n-C16:1), EC 2.7.7.41
   CTP + H+ + 1,2-dihexadec-9-enoyl-sn-glycerol 3-phosphate => CDP-1,2-dihexadec-9-enoylglycerol + Diphosphate  (cytosol)
   Genes: BCEN2424_RS09995 or WP_011545154.1 or BCEN2424_RS06795 or WP_006478495.1

62. Phosphatidylglycerol synthase (n-C16:1), EC 2.7.8.5
   CDP-1,2-dihexadec-9-enoylglycerol + Glycerol 3-phosphate => CMP + H+ + Phosphatidylglycerophosphate (dihexadec-9-enoyl, n-C16:1)  (cytosol)
   Genes: WP_011544951.1 or BCEN2424_RS20440 or BCEN2424_RS05685 or BCEN2424_RS06805

63. phosphatidylglycerol phosphate phosphatase (n-C16:1), EC 3.1.3.27
   H2O + Phosphatidylglycerophosphate (dihexadec-9-enoyl, n-C16:1) => Phosphatidylglycerol (dihexadec-9-enoyl, n-C16:1) + phosphate  (cytosol)
   Genes: WP_011544552.1 or BCEN2424_RS03125

64. Phosphatidylserine syntase (n-C16:1), EC 2.7.8.8
   CDP-1,2-dihexadec-9-enoylglycerol + L-serine => CMP + H+ + phosphatidylserine (dihexadec-9-enoyl, n-C16:1)  (cytosol)
   Genes: BCEN2424_RS11300 or WP_006478254.1

65. Phosphatidylserine decarboxylase (n-C16:1), EC 4.1.1.65
   H+ + phosphatidylserine (dihexadec-9-enoyl, n-C16:1) => CO2 + phosphatidylethanolamine (dihexadec-9enoyl, n-C16:1)  (cytosol)
   Genes: BCEN2424_RS32085 or BCEN2424_RS11305 or WP_041489682.1

66. Lysophospholipase L1 (2-acylglycerophosphotidate, n-C16:1), EC 3.1.1.5
   1-hexadec-9-enoyl-sn-glycerol 3-phosphate + H2O => Glycerol 3-phosphate + H+ + Hexadecenoate (n-C16:1)  (cytosol)
   Genes: BCEN2424_RS05255

67. glycerol-3-phosphate acyltransferase (C18:0), EC 2.3.1.15
   Glycerol 3-phosphate + Octadecanoyl-ACP (n-C18:0ACP) => 1-octadecanoyl-sn-glycerol 3-phosphate + acyl carrier protein  (cytosol)
   Genes: WP_011546049.1 or (BCEN2424_RS05565 and BCEN2424_RS12785)

68. stearoyl-1-acylglycerol-3-phosphate O-acyltransferase, EC 2.3.1.51
   1-octadecanoyl-sn-glycerol 3-phosphate + Stearoyl-CoA (n-C18:0CoA) => CoA + 1,2-dioctadecanoyl-sn-glycerol 3-phosphate  (cytosol)
   Genes: BCEN2424_RS06800 or BCEN2424_RS04295 or WP_011546167.1

69. CDP-diacylglycerol synthetase (n-C18:0), EC 2.7.7.41
   CTP + H+ + 1,2-dioctadecanoyl-sn-glycerol 3-phosphate => CDP-1,2-dioctadecanoylglycerol + Diphosphate  (cytosol)
   Genes: WP_011545154.1 or BCEN2424_RS09995 or BCEN2424_RS06795 or WP_006478495.1

70. Phosphatidylglycerol synthase (n-C18:0), EC 2.7.8.5
   CDP-1,2-dioctadecanoylglycerol + Glycerol 3-phosphate => CMP + H+ + Phosphatidylglycerophosphate (dioctadecanoyl, n-C18:0)  (cytosol)
   Genes: BCEN2424_RS20440 or WP_011544951.1 or BCEN2424_RS05685 or BCEN2424_RS06805

71. phosphatidylglycerol phosphate phosphatase (n-C18:0), EC 3.1.3.27
   H2O + Phosphatidylglycerophosphate (dioctadecanoyl, n-C18:0) => Phosphatidylglycerol (dioctadecanoyl, n-C18:0) + phosphate  (cytosol)
   Genes: WP_011544552.1 or BCEN2424_RS03125

72. Phosphatidylserine syntase (n-C18:0), EC 2.7.8.8
   CDP-1,2-dioctadecanoylglycerol + L-serine => CMP + H+ + phosphatidylserine (dioctadecanoyl, n-C18:0)  (cytosol)
   Genes: BCEN2424_RS11300 or WP_006478254.1

73. Phosphatidylserine decarboxylase (n-C18:0), EC 4.1.1.65
   H+ + phosphatidylserine (dioctadecanoyl, n-C18:0) => CO2 + phosphatidylethanolamine (dioctadecanoyl, n-C18:0)  (cytosol)
   Genes: BCEN2424_RS11305 or WP_041489682.1 or BCEN2424_RS32085

74. 1-octadecanoyl-sn-glycerol 3-phosphate O-acyltransferase (n-C18:0), EC 2.3.1.51
   1-octadecanoyl-sn-glycerol 3-phosphate + Octadecanoyl-ACP (n-C18:0ACP) => acyl carrier protein + 1,2-dioctadecanoyl-sn-glycerol 3-phosphate  (cytosol)
   Genes: WP_011546167.1 or BCEN2424_RS06800 or BCEN2424_RS04295

75. Lysophospholipase L1 (2-acylglycerophosphotidate, n-C18:0), EC 3.1.1.5
   1-octadecanoyl-sn-glycerol 3-phosphate + H2O => Glycerol 3-phosphate + H+ + octadecanoate (n-C18:0)  (cytosol)
   Genes: BCEN2424_RS05255

76. glycerol-3-phosphate acyltransferase (C18:1), EC 2.3.1.15
   Glycerol 3-phosphate + cis-octadec-11-enoyl-[acyl-carrier protein] (n-C18:1) => 1-octadec-11-enoyl-sn-glycerol 3-phosphate + acyl carrier protein  (cytosol)
   Genes: WP_011546049.1 or (BCEN2424_RS05565 and BCEN2424_RS12785)

77. 1-octadec-7-enoyl-sn-glycerol 3-phosphate O-acyltransferase (n-C18:1), EC 2.3.1.51
   1-octadec-11-enoyl-sn-glycerol 3-phosphate + cis-octadec-11-enoyl-[acyl-carrier protein] (n-C18:1) => acyl carrier protein + 1,2-dioctadec-11-enoyl-sn-glycerol 3-phosphate  (cytosol)
   Genes: BCEN2424_RS04295 or BCEN2424_RS06800 or WP_011546167.1

78. CDP-diacylglycerol synthetase (n-C18:1), EC 2.7.7.41
   CTP + H+ + 1,2-dioctadec-11-enoyl-sn-glycerol 3-phosphate => CDP-1,2-dioctadec-11-enoylglycerol + Diphosphate  (cytosol)
   Genes: WP_006478495.1 or BCEN2424_RS06795 or BCEN2424_RS09995 or WP_011545154.1

79. Phosphatidylglycerol synthase (n-C18:1), EC 2.7.8.5
   CDP-1,2-dioctadec-11-enoylglycerol + Glycerol 3-phosphate => CMP + H+ + Phosphatidylglycerophosphate (dioctadec-11-enoyl, n-C18:1)  (cytosol)
   Genes: BCEN2424_RS05685 or BCEN2424_RS20440 or WP_011544951.1 or BCEN2424_RS06805

80. phosphatidylglycerol phosphate phosphatase (n-C18:1), EC 3.1.3.27
   H2O + Phosphatidylglycerophosphate (dioctadec-11-enoyl, n-C18:1) => Phosphatidylglycerol (dioctadec-11-enoyl, n-C18:1) + phosphate  (cytosol)
   Genes: BCEN2424_RS03125 or WP_011544552.1

81. Phosphatidylserine syntase (n-C18:1), EC 2.7.8.8
   CDP-1,2-dioctadec-11-enoylglycerol + L-serine => CMP + H+ + phosphatidylserine (dioctadec-11-enoyl, n-C18:1)  (cytosol)
   Genes: WP_006478254.1 or BCEN2424_RS11300

82. Phosphatidylserine decarboxylase (n-C18:1), EC 4.1.1.65
   H+ + phosphatidylserine (dioctadec-11-enoyl, n-C18:1) => CO2 + phosphatidylethanolamine (dioctadec-11-enoyl, n-C18:1)  (cytosol)
   Genes: BCEN2424_RS32085 or WP_041489682.1 or BCEN2424_RS11305

83. Lysophospholipase L1 (2-acylglycerophosphotidate, n-C18:1), EC 3.1.1.5
   1-octadec-11-enoyl-sn-glycerol 3-phosphate + H2O => Glycerol 3-phosphate + H+ + octadecenoate (n-C18:1)  (cytosol)
   Genes: BCEN2424_RS05255

84. anteisopentadecanoyl-glycerol-3-phosphate O-acyltransferase, EC 2.3.1.15
   fa4coa,Anteiso-C15:0 CoA Anteisopentadecanoyl-CoA + Glycerol 3-phosphate + H+ => 1-anteisopentadecanoyl-sn-glycerol 3-phosphate (12-methyl-tetradecanoyl, anteiso-C15) + CoA  (cytosol)
   Genes: WP_011546049.1 or (BCEN2424_RS12785 and BCEN2424_RS05565)

85. anteisopentadecanoyl-1-acylglycerol-3-phosphate O-acyltransferase, EC 2.3.1.51
   1-anteisopentadecanoyl-sn-glycerol 3-phosphate (12-methyl-tetradecanoyl, anteiso-C15) + fa4coa,Anteiso-C15:0 CoA Anteisopentadecanoyl-CoA => CoA + H+ + 1,2-dianteisopentadecanoyl-sn-glycerol 3-phosphate (12-methyl-tetradecanoyl, anteiso-C15)  (cytosol)
   Genes: WP_011546167.1 or BCEN2424_RS06800 or BCEN2424_RS04295

86. anteisopentadecanoyl-phosphatidate cytidylyltransferase, EC 2.7.7.41
   CTP + H+ + 1,2-dianteisopentadecanoyl-sn-glycerol 3-phosphate (12-methyl-tetradecanoyl, anteiso-C15) => CDP-1,2-dianteisopentadecanoylglycerol (12-methyl-tetradecanoyl, anteiso-C15) + Diphosphate  (cytosol)
   Genes: WP_006478495.1 or BCEN2424_RS06795 or BCEN2424_RS09995 or WP_011545154.1

87. anteisopentadecanoyl-CDPdiacylglycerolsn-glycerol-3-phosphate 3-phosphatidyltransferase, EC 2.7.8.5
   CDP-1,2-dianteisopentadecanoylglycerol (12-methyl-tetradecanoyl, anteiso-C15) + Glycerol 3-phosphate => CMP + H+ + Phosphatidylglycerophosphate (12-methyl-tetradecanoyl, anteiso-C15)  (cytosol)
   Genes: BCEN2424_RS05685 or BCEN2424_RS20440 or WP_011544951.1 or BCEN2424_RS06805

88. anteisopentadecanoyl-Phosphatidylglycerophosphate phosphohydrolase, EC 3.1.3.27
   H2O + Phosphatidylglycerophosphate (12-methyl-tetradecanoyl, anteiso-C15) => Phosphatidylglycerol (12-methyl-tetradecanoyl, anteiso-C15) + phosphate  (cytosol)
   Genes: WP_011544552.1 or BCEN2424_RS03125

89. anteisopentadecanoyl-CDPdiacylglycerol-serine O-phosphatidyltransferase, EC 2.7.8.8
   CDP-1,2-dianteisopentadecanoylglycerol (12-methyl-tetradecanoyl, anteiso-C15) + L-serine => CMP + H+ + Phosphatidylserine (12-methyl-tetradecanoyl, anteiso-C15)  (cytosol)
   Genes: BCEN2424_RS11300 or WP_006478254.1

90. anteisopentadecanoyl-phosphatidylserine decarboxylase, EC 4.1.1.65
   H+ + Phosphatidylserine (12-methyl-tetradecanoyl, anteiso-C15) => CO2 + Phosphatidylethanolamine (12-methyl-tetradecanoyl, anteiso-C15)  (cytosol)
   Genes: BCEN2424_RS11305 or WP_041489682.1 or BCEN2424_RS32085

91. anteisoheptadecanoyl-glycerol-3-phosphate O-acyltransferase, EC 2.3.1.15
   fa12coa,Anteiso-C17:0 CoA Anteisoheptadecanoyl-CoA + Glycerol 3-phosphate => 1-anteisoheptadecanoyl-sn-glycerol 3-phosphate (14-methyl-hexadecanoyl, anteiso-C17) + CoA  (cytosol)
   Genes: WP_011546049.1 or (BCEN2424_RS05565 and BCEN2424_RS12785)

92. anteisoheptadecanoyl-1-acylglycerol-3-phosphate O-acyltransferase, EC 2.3.1.51
   1-anteisoheptadecanoyl-sn-glycerol 3-phosphate (14-methyl-hexadecanoyl, anteiso-C17) + fa12coa,Anteiso-C17:0 CoA Anteisoheptadecanoyl-CoA => CoA + 1,2-dianteisoheptadecanoyl-sn-glycerol 3-phosphate (14-methyl-hexadecanoyl, anteiso-C17)  (cytosol)
   Genes: WP_011546167.1 or BCEN2424_RS04295 or BCEN2424_RS06800

93. anteisoheptadecanoyl-phosphatidate cytidylyltransferase, EC 2.7.7.41
   CTP + H+ + 1,2-dianteisoheptadecanoyl-sn-glycerol 3-phosphate (14-methyl-hexadecanoyl, anteiso-C17) => CDP-1,2-dianteisoheptadecanoylglycerol (14-methyl-hexadecanoyl, anteiso-C17) + Diphosphate  (cytosol)
   Genes: WP_011545154.1 or BCEN2424_RS09995 or BCEN2424_RS06795 or WP_006478495.1

94. anteisoheptadecanoyl-CDPdiacylglycerolsn-glycerol-3-phosphate 3-phosphatidyltransferase, EC 2.7.8.5
   CDP-1,2-dianteisoheptadecanoylglycerol (14-methyl-hexadecanoyl, anteiso-C17) + Glycerol 3-phosphate => CMP + H+ + Phosphatidylglycerophosphate (14-methyl-hexadecanoyl, anteiso-C17)  (cytosol)
   Genes: BCEN2424_RS06805 or BCEN2424_RS05685 or BCEN2424_RS20440 or WP_011544951.1

95. anteisoheptadecanoyl-Phosphatidylglycerophosphate phosphohydrolase, EC 3.1.3.27
   H2O + Phosphatidylglycerophosphate (14-methyl-hexadecanoyl, anteiso-C17) => Phosphatidylglycerol (14-methyl-hexadecanoyl, anteiso-C17) + phosphate  (cytosol)
   Genes: WP_011544552.1 or BCEN2424_RS03125

96. anteisoheptadecanoyl-CDPdiacylglycerol-serine O-phosphatidyltransferase, EC 2.7.8.8
   CDP-1,2-dianteisoheptadecanoylglycerol (14-methyl-hexadecanoyl, anteiso-C17) + L-serine => CMP + H+ + Phosphatidylserine (14-methyl-hexadecanoyl, anteiso-C17)  (cytosol)
   Genes: WP_006478254.1 or BCEN2424_RS11300

97. anteisoheptadecanoyl-phosphatidylserine decarboxylase, EC 4.1.1.65
   H+ + Phosphatidylserine (14-methyl-hexadecanoyl, anteiso-C17) => CO2 + Phosphatidylethanolamine (14-methyl-hexadecanoyl, anteiso-C17)  (cytosol)
   Genes: WP_041489682.1 or BCEN2424_RS11305 or BCEN2424_RS32085

Subsystem: Glycerophospholipid metabolism